Terpenoid backbone biosynthesis in Prevotella corporis
Subsystem of 28128.0 (lanl/friendlyNets), a genome-scale metabolic model of Prevotella corporis. It holds 14 reactions and 6 genes.
The model file names no subsystems; reactions are grouped by the subsystem or pathway that their identifiers have in BiGG, VMH, KEGG or MetaCyc, so a group may be only a fragment of its pathway.

- NADP + 2-C-methyl-D-erythritol4-phosphate <-> NADPH + 1-deoxy-D-xylulose5-phosphate + H+ in the cytosol. 1-Deoxy-D-xylulose-5-phosphate isomeroreductase (EC 1.1.1.267), encoded by WP_028901515.1.
- CTP + 2-C-methyl-D-erythritol4-phosphate -> PPi + 4--cytidine5-diphospho-2-C-methyl-D-erythritol in the cytosol. CTP: 2-C-Methyl-D-erythritol 4-phosphate cytidylyltransferase (EC 2.7.7.60), encoded by WP_060940613.1.
- 4--cytidine5-diphospho-2-C-methyl-D-erythritol + ATP -> ADP + H+ + 2-phospho-4--cytidine5-diphospho-2-C-methyl-D-erythritol in the cytosol. ATP:4-(Cytidine 5'-diphospho)-2-C-methyl-D-erythritol 2-phosphotransferase (EC 2.7.1.148), encoded by WP_060941029.1.
- 2-phospho-4--cytidine5-diphospho-2-C-methyl-D-erythritol <-> 2-C-methyl-D-erythritol2-4-cyclodiphosphate + CMP in the cytosol. 2-Phospho-4-(cytidine 5'-diphospho)-2-C-methyl-D-erythritol CMP-lyase (cyclizing) (EC 4.6.1.12), encoded by WP_060940618.1.
- 2 H+ + 2-C-methyl-D-erythritol2-4-cyclodiphosphate + 2 Reducedferredoxin -> H2O + 1-Hydroxy-2-methyl-2-butenyl 4-diphosphate + 2 Oxidizedferredoxin in the cytosol. (E)-4-hydroxy-3-methylbut-2-en-1-yl-diphosphate:oxidized ferredoxinoxidoreductase (hydrating) (EC 1.17.7.1), no gene assigned.
- 1-Hydroxy-2-methyl-2-butenyl 4-diphosphate + NADH + H+ -> DMAPP + H2O + NAD in the cytosol. 1-hydroxy-2-methyl-2-(E)-butenyl 4-diphosphate reductase (dmpp) (EC 1.17.1.2), encoded by WP_060939938.1.
- Isopentenyldiphosphate + DMAPP -> Geranyldiphosphate + PPi + H+ in the cytosol. Dimethylallyl-diphosphate:isopentenyl-diphosphate (EC 2.5.1.1), no gene assigned.
- Isopentenyldiphosphate + Geranyldiphosphate -> PPi + H+ + Farnesyldiphosphate in the cytosol. Geranyl-diphosphate:isopentenyl-diphosphate geranyltrans-transferase (EC 2.5.1.10), no gene assigned.
- Isopentenyldiphosphate + Farnesyldiphosphate -> Geranylgeranyl diphosphate + PPi + H+ in the cytosol. trans,trans-Farnesyl-diphosphate:isopentenyl-diphosphate farnesyltranstransferase (EC 2.5.1.29), encoded by WP_060939929.1.
- 4 Isopentenyldiphosphate + Farnesyldiphosphate -> 4 PPi + 4 H+ + all-trans-Heptaprenyl diphosphate in the cytosol. (2E,6E)-farnesyl-diphosphate:isopentenyl-diphosphate farnesyltranstransferase (adding 4 isopentenyl units) (EC 2.5.1.30), no gene assigned.
- NADPH + H+ + 1-Hydroxy-2-methyl-2-butenyl 4-diphosphate -> H2O + NADP + Isopentenyldiphosphate in the cytosol. isopentenyl-diphosphate:NAD(P)+ oxidoreductase (EC 1.17.1.2), encoded by WP_060939938.1.
- 7 Isopentenyldiphosphate + trans,trans,cis-Geranylgeranyl diphosphate -> 7 PPi + 7 H+ + Bactoprenyl diphosphate in the cytosol. (2E,6E)-farnesyl-diphosphate:isopentenyl-diphosphate cistransferase (adding 8 isopentenyl units) (EC 2.5.1.31), no gene assigned.
- Protein C-terminal S-farnesyl-L-cysteine methyl ester + S-Adenosyl-homocysteine -> Protein C-terminal S-farnesyl-L-cysteine + S-Adenosyl-L-methionine in the cytosol. S-Adenosyl-L-methionine:protein-C-terminal-S-farnesyl-L-cysteine O-methyltransferase (EC 2.1.1.100), no gene assigned.
- H+ + Methanol + Protein C-terminal S-farnesyl-L-cysteine -> H2O + Protein C-terminal S-farnesyl-L-cysteine methyl ester in the cytosol. prenylcycteine methylesterase (EC 3.1.1.-), no gene assigned.

Genes: WP_060939929.1, WP_028901515.1, WP_060940618.1, WP_060941029.1, WP_060939938.1, WP_060940613.1